One subsystem of AGORA2 Escherichia coli KTE63, a genome-scale metabolic model of Escherichia coli KTE63, version 2.01: 29 reactions and 61 genes.

- 2-(alpha-D-Mannosyl)-3-phosphoglycerate + Water <-> proton + 2(alpha-D-Mannosyl)-D-glycerate + hydrogenphosphate in the cytosol. alpha-D-mannosyl-3-phosphoglycerate phosphohydrolase, encoded by WP_001313671.1.
- beta-D-Fructose 2-phosphate + Water <-> D-Fructose + proton + hydrogenphosphate in the cytosol. D-Fructose 2-phosphate phosphatase, encoded by WP_001298457.1.
- ATP + D-Fructose -> ADP + D-Fructose 6-phosphate + proton in the cytosol. Hexokinase (D-Fructose:ATP) (EC 2.7.1.1, 2.7.1.4), no gene assigned. KEGG R00867; MetaNetX MNXR100614.
- ADP + D-Fructose 6-phosphate <-> AMP + D-Fructose 1,6-bisphosphate + proton in the cytosol. ADP:D-fructose-6-phosphate 1-phosphotransferase, encoded by WP_001361088.1 or WP_000196712.1 or A1SY_RS18400 or A1SY_RS00620 or WP_000350265.1.
- D-Mannitol 1-phosphate + Nicotinamide adenine dinucleotide <-> D-Fructose 6-phosphate + proton + Nicotinamide adenine dinucleotide - reduced in the cytosol. mannitol-1-phosphate 5-dehydrogenase (EC 1.1.1.17), encoded by (A1SY_RS01480 or WP_071525855.1 or WP_000645420.1) or (WP_071525855.1 or A1SY_RS01480 or WP_000645420.1). MetaNetX MNXR83262.
- D-Mannose 6-phosphate <-> D-Fructose 6-phosphate in the cytosol. Mannose-6-Phosphate Isomerase (EC 5.3.1.8), encoded by A1SY_RS11820 or WP_001170643.1 or A1SY_RS09335 or A1SY_RS09410. KEGG R01819; MetaNetX MNXR101382.
- Nicotinamide adenine dinucleotide + D-Sorbitol 6-phosphate <-> D-Fructose 6-phosphate + proton + Nicotinamide adenine dinucleotide - reduced in the cytosol. sorbitol-6-phosphate dehydrogenase (EC 1.1.1.140), encoded by (A1SY_RS22180 or A1SY_RS06435 or WP_001195409.1) or (WP_001195409.1 or A1SY_RS06435 or A1SY_RS22180). MetaNetX MNXR84172.
- ATP + D-Fructose -> ADP + D-Fructose 1-phosphate + proton in the cytosol. Ketohexokinase (EC 2.7.1.3), encoded by A1SY_RS22445. Rhea 18148; KEGG R00866; MetaNetX MNXR100936.
- D-Fructose 1-phosphate <-> Dihydroxyacetone phosphate + D-Glyceraldehyde in the cytosol. D-Fructose 1-Phosphate D-Glyceraldehyde-3-Phosphate-Lyase (EC 4.1.2.13), encoded by A1SY_RS05340 or WP_000440772.1. Rhea 30854; KEGG R02568; MetaNetX MNXR99460.
- L-Fuculose 1-phosphate <-> Dihydroxyacetone phosphate + (S)-lactaldehyde in the cytosol. L-fuculose 1-phosphate aldolase (EC 4.1.2.17), encoded by (A1SY_RS20330 or A1SY_RS05975) or A1SY_RS03810. MetaNetX MNXR82812.
- L-Rhamnulose 1-phosphate <-> Dihydroxyacetone phosphate + (S)-lactaldehyde in the cytosol. Rhamnulose-1-phosphate aldolase (EC 4.1.2.19), encoded by WP_001179742.1 or A1SY_RS22840. MetaNetX MNXR84117.
- ATP + D-Glyceraldehyde -> ADP + Glyceraldehyde 3-phosphate + proton in the cytosol. Triokinase (EC 2.7.1.28), encoded by A1SY_RS17165 or WP_001304820.1. KEGG R01059; MetaNetX MNXR104940.
- D-glucose <-> D-Fructose in the cytosol. xylose isomerase (EC 5.3.1.5), encoded by (A1SY_RS01625 or WP_001149592.1) or (A1SY_RS22155 or WP_000789981.1). MetaNetX MNXR93649.
- ATP + Erythritol <-> ADP + D-Erythritol 4-phosphate in the cytosol. ATP:erythritol 4-phosphotransferase, encoded by A1SY_RS22725 or WP_000136799.1.
- beta-D-fructofuranose 2,6-bisphosphate(4-) + Water -> D-Fructose 6-phosphate + hydrogenphosphate in the cytosol. Fructose-2, 6-Bisphosphate 2-Phosphatase (EC 3.1.3.46), encoded by A1SY_RS22645 or A1SY_RS22630 or A1SY_RS17305 or A1SY_RS22640. KEGG R02731; MetaNetX MNXR99466.
- L-fucose <-> L-fuculose in the cytosol. L-fucose isomerase (EC 5.3.1.25), encoded by A1SY_RS05965 or WP_000724179.1. MetaNetX MNXR2192.
- ATP + L-fuculose -> ADP + L-Fuculose 1-phosphate + proton in the cytosol. L-fuculokinase (EC 2.7.1.51), encoded by (A1SY_RS05960 or WP_000808349.1) or WP_001171670.1. MetaNetX MNXR2193.
- ATP + L-fucose -> ADP + L-Fucose 1-phosphate + proton in the cytosol. Fucokinase (EC 2.7.1.52), encoded by A1SY_RS08775 or WP_000091263.1. MetaNetX MNXR99595.
- ATP + D-Mannose -> ADP + proton + D-Mannose 6-phosphate in the cytosol. Hexokinase (D-Mannose:ATP) (EC 2.7.1.1, 2.7.1.7), no gene assigned. Rhea 11031; KEGG R01326; MetaNetX MNXR95795.
- D-Mannose 1-phosphate <-> D-Mannose 6-phosphate in the cytosol. Phosphomannomutase (EC 5.4.2.8), encoded by A1SY_RS09340 or A1SY_RS09415. Rhea 11143; KEGG R01818; MetaNetX MNXR101729.
- GDP + proton + D-Mannose 1-phosphate -> GDP-alpha-D-mannose(2-) + hydrogenphosphate in the cytosol. Mannose-1-Phosphate Guanylyltransferase (GDP) (EC 2.7.7.22), encoded by (A1SY_RS09410 or A1SY_RS09335) or (A1SY_RS09335 or A1SY_RS09410). Rhea 12908; KEGG R00883; MetaNetX MNXR101376.
- GDP-alpha-D-mannose(2-) -> GDP-4-dehydro-6-deoxy-alpha-D-mannose(2-) + Water in the cytosol. GDP-D-Mannose Dehydratase (EC 4.2.1.47), encoded by A1SY_RS09315 or WP_001589223.1. Rhea 23823; KEGG R00888; MetaNetX MNXR100377.
- GDP-4-dehydro-6-deoxy-alpha-D-mannose(2-) + proton + Nicotinamide adenine dinucleotide phosphate - reduced -> GDP-L-fucose(2-) + Nicotinamide adenine dinucleotide phosphate in the cytosol. GDP-L-Fucose Synthase (EC 1.1.1.271), encoded by A1SY_RS09320. Rhea 18888; KEGG R05692; MetaNetX MNXR100108.
- Water + mannotriose (beta-1,4) <-> D-Galactose + Melibiose in the cytosol. Alpha-galactosidase (EC 3.2.1.22), encoded by A1SY_RS21575. MetaNetX MNXR79744.
- Water + D-Mannitol 1-phosphate -> D-Mannitol + hydrogenphosphate in the cytosol. mannitol 1 phosphatase, encoded by A1SY_RS14950. MetaNetX MNXR33003.
- L-Rhamnose <-> L-Rhamnulose in the cytosol. L-rhamnose isomerase (EC 5.3.1.14), encoded by (WP_001305053.1 or A1SY_RS22835) or (A1SY_RS22835 or WP_001305053.1). MetaNetX MNXR4630.
- ATP + L-Rhamnulose -> ADP + proton + L-Rhamnulose 1-phosphate in the cytosol. rhamnulokinase (EC 2.7.1.5), encoded by A1SY_RS22830 or WP_000144110.1. MetaNetX MNXR4631.
- Water + Nicotinamide adenine dinucleotide + Salicylaldehyde <-> 2 proton + Nicotinamide adenine dinucleotide - reduced + Salicylic acid, o-Hydroxybenzoic acid in the cytosol. salicylaldehyde:NAD+ oxidoreductase, encoded by A1SY_RS02310 or WP_001289179.1 or WP_000799949.1.
- Nicotinamide adenine dinucleotide phosphate - reduced + L-Sorbose 1-phosphate <-> Nicotinamide adenine dinucleotide phosphate + D-Sorbitol 6-phosphate in the cytosol. L-sorbose 1-phosphate reductase (EC 1.1.1.-), encoded by WP_000858554.1 or WP_000853191.1 or A1SY_RS22205. MetaNetX MNXR59462.

Genes: WP_001361088.1, WP_000196712.1, A1SY_RS18400, A1SY_RS00620, WP_000350265.1, WP_001313671.1, WP_001298457.1, A1SY_RS22725, WP_000136799.1, A1SY_RS05340, WP_000440772.1, A1SY_RS22645, A1SY_RS22630, A1SY_RS17305, A1SY_RS22640, A1SY_RS05965, WP_000724179.1, A1SY_RS05960, WP_000808349.1, WP_001171670.1, A1SY_RS20330, A1SY_RS05975, A1SY_RS03810, A1SY_RS08775, WP_000091263.1, A1SY_RS09320, A1SY_RS09315, WP_001589223.1, A1SY_RS22445, A1SY_RS01480, WP_071525855.1, WP_000645420.1, A1SY_RS09410, A1SY_RS09335, A1SY_RS11820, WP_001170643.1, A1SY_RS21575, A1SY_RS14950, A1SY_RS09340, A1SY_RS09415, WP_001305053.1, A1SY_RS22835, A1SY_RS22830, WP_000144110.1, WP_001179742.1, A1SY_RS22840, A1SY_RS22180, A1SY_RS06435, WP_001195409.1, A1SY_RS02310, WP_001289179.1, WP_000799949.1, WP_000858554.1, WP_000853191.1, A1SY_RS22205, A1SY_RS17165, WP_001304820.1, A1SY_RS01625, WP_001149592.1, A1SY_RS22155, WP_000789981.1

Subsystem: Fructose and mannose metabolism